Reactions with no subsystem in Thermodesulfobacterium commune DSM 2178 (part 1 of 2)
Subsystem of KBase model GCF_000734015.1, a genome-scale metabolic model of Thermodesulfobacterium commune DSM 2178. It holds 187 reactions and 146 genes.

- ATP + CoA + fa6 → PPi + AMP + fa6coa in the cytosol. FACOAL160(ISO) (EC 6.2.1.3), encoded by HL41_RS03735.
- fa6coa + 1-isohexadecanoyl-sn-glycerol 3-phosphate → CoA + H+ + 1,2-diisohexadecanoyl-sn-glycerol 3-phosphate in the cytosol. isohexadecanoyl-1-acylglycerol-3-phosphate O-acyltransferase (EC 2.3.1.51), encoded by HL41_RS06900.
- CTP + 1,2-diisohexadecanoyl-sn-glycerol 3-phosphate ⇌ PPi + H+ + CDP-1,2-diisohexadecanoylglycerol in the cytosol. isohexadecanoyl-phosphatidate cytidylyltransferase (EC 2.7.7.41), encoded by HL41_RS00730 and HL41_RS08905.
- Glycerol-3-phosphate + CDP-1,2-diisohexadecanoylglycerol ⇌ CMP + Diisohexadecanoylphosphatidylglycerophosphate in the cytosol. isohexadecanoyl-CDPdiacylglycerol:sn-glycerol-3-phosphate 3-phosphatidyltransferase (EC 2.7.8.5), encoded by HL41_RS07585 and HL41_RS01395 and HL41_RS04975 and HL41_RS01530.
- H2O + Diisohexadecanoylphosphatidylglycerophosphate → Phosphate + H+ + Diisohexadecanoylphosphatidylglycerol in the cytosol. isohexadecanoyl-Phosphatidylglycerophosphate phosphohydrolase (EC 3.1.3.27), encoded by HL41_RS03995.
- Glycerol-3-phosphate + fa6coa → CoA + 1-isohexadecanoyl-sn-glycerol 3-phosphate in the cytosol. isohexadecanoyl-glycerol-3-phosphate O-acyltransferase (EC 2.3.1.15), encoded by HL41_RS01545 and HL41_RS00745.
- CoA + 2 H+ + 14-methyl-pentadecanoyl-ACP ⇌ fa6coa + ACP in the cytosol. 14-methyl-pentadecanoyl-ACP:[acyl-carrier-protein] transferase (EC 2.3.1.0), encoded by HL41_RS04180.
- CoA + Myristoyl-ACP ⇌ Myristoyl-CoA + ACP in the cytosol. [Acyl-carrier-protein] acetyltransferase, encoded by HL41_RS04180.
- Glycerol-3-phosphate + Myristoyl-CoA → CoA + 1-tetradecanoyl-sn-glycerol 3-phosphate in the cytosol. myristoyl-glycerol-3-phosphate O-acyltransferase (EC 2.3.1.15), encoded by HL41_RS01545 and HL41_RS00745.
- H+ + Myristoyl-CoA + 1-tetradecanoyl-sn-glycerol 3-phosphate → CoA + 1,2-ditetradecanoyl-sn-glycerol 3-phosphate in the cytosol. myristoyl-1-acylglycerol-3-phosphate O-acyltransferase (EC 2.3.1.51), encoded by HL41_RS06900.
- CoA + H+ + Octodecanoyl-ACP ⇌ strcoa + ACP in the cytosol. stearyl-ACP:[acyl-carrier-protein] transferase (EC 2.3.1.3), encoded by HL41_RS04180.
- H+ + strcoa + 1-octadecanoyl-sn-glycerol 3-phosphate → CoA + 1,2-dioctadecanoyl-sn-glycerol 3-phosphate in the cytosol. stearoyl-1-acylglycerol-3-phosphate O-acyltransferase (EC 2.3.1.51), encoded by HL41_RS06900.
- CoA + 2 H+ + 13-methyl-tetra-decanoyl-ACP ⇌ fa3coa + ACP in the cytosol. 13-methyl-tetra-decanoyl-ACP:[acyl-carrier-protein] transferase (EC 2.3.1.0), encoded by HL41_RS04180.
- Glycerol-3-phosphate + fa3coa → CoA + 1-isopentadecanoyl-sn-glycerol 3-phosphate in the cytosol. isopentadecanoyl-glycerol-3-phosphate O-acyltransferase (EC 2.3.1.15), encoded by HL41_RS01545 and HL41_RS00745.
- fa3coa + 1-isopentadecanoyl-sn-glycerol 3-phosphate → CoA + H+ + 1,2-diisopentadecanoyl-sn-glycerol 3-phosphate in the cytosol. isopentadecanoyl-1-acylglycerol-3-phosphate O-acyltransferase (EC 2.3.1.51), encoded by HL41_RS06900.
- CTP + 1,2-diisopentadecanoyl-sn-glycerol 3-phosphate ⇌ PPi + H+ + CDP-1,2-diisopentadecanoylglycerol in the cytosol. isopentadecanoyl-phosphatidate cytidylyltransferase (EC 2.7.7.41), encoded by HL41_RS00730 and HL41_RS08905.
- Glycerol-3-phosphate + CDP-1,2-diisopentadecanoylglycerol ⇌ CMP + Diisopentadecanoylphosphatidylglycerophosphate in the cytosol. isopentadecanoyl-CDPdiacylglycerol:sn-glycerol-3-phosphate 3-phosphatidyltransferase (EC 2.7.8.5), encoded by HL41_RS07585 and HL41_RS01395 and HL41_RS04975 and HL41_RS01530.
- H2O + Diisopentadecanoylphosphatidylglycerophosphate → Phosphate + H+ + Diisopentadecanoylphosphatidylglycerol in the cytosol. isopentadecanoyl-Phosphatidylglycerophosphate phosphohydrolase (EC 3.1.3.27), encoded by HL41_RS03995.
- 2-Methylbutyryl-CoA + ACP ⇌ CoA + H+ + 2-methylbutyryl-ACP in the cytosol. 2-methylbutanoyl-CoA:[acyl-carrier-protein] transferase (EC 2.3.1.0), encoded by HL41_RS04180.
- Malonyl-acyl-carrierprotein- + 2-methylbutyryl-ACP → CO2 + ACP + 4-methyl-3-oxo-hexanoyl-ACP in the cytosol. 4-methyl-3-oxo-hexanoyl-ACP:malonyl-[acyl-carrier-protein] C-acyltransferase (decarboxylating) (EC 2.3.1.0), encoded by HL41_RS00165 and HL41_RS00750.
- Isobutyryl-CoA + ACP ⇌ CoA + H+ + isobutyryl-ACP in the cytosol. 2-methylpropionyl-CoA:[acyl-carrier-protein] transferase (EC 2.3.1.0), encoded by HL41_RS04180.
- Malonyl-acyl-carrierprotein- + isobutyryl-ACP → CO2 + ACP + 4-methyl-3-oxo-pentanoyl-ACP in the cytosol. 2-methylpropionyl-ACP:malonyl-[acyl-carrier-protein] C-acyltransferase (decarboxylating) (EC 2.3.1.0), encoded by HL41_RS00165 and HL41_RS00750.
- CoA + 2 H+ + 14-methyl-hexa-decanoyl-ACP ⇌ fa12coa + ACP in the cytosol. 14-methyl-hexa-decanoyl-ACP:[acyl-carrier-protein] transferase (EC 2.3.1.0), encoded by HL41_RS04180.
- fa12coa + 1-anteisoheptadecanoyl-sn-glycerol 3-phosphate → CoA + H+ + 1,2-dianteisoheptadecanoyl-sn-glycerol 3-phosphate in the cytosol. anteisoheptadecanoyl-1-acylglycerol-3-phosphate O-acyltransferase (EC 2.3.1.51), encoded by HL41_RS06900.
- CTP + 1,2-dianteisoheptadecanoyl-sn-glycerol 3-phosphate ⇌ PPi + H+ + CDP-1,2-dianteisoheptadecanoylglycerol in the cytosol. anteisoheptadecanoyl-phosphatidate cytidylyltransferase (EC 2.7.7.41), encoded by HL41_RS00730 and HL41_RS08905.
- Glycerol-3-phosphate + CDP-1,2-dianteisoheptadecanoylglycerol ⇌ CMP + Dianteisoheptadecanoylphosphatidylglycerophosphate in the cytosol. anteisoheptadecanoyl-CDPdiacylglycerol:sn-glycerol-3-phosphate 3-phosphatidyltransferase (EC 2.7.8.5), encoded by HL41_RS07585 and HL41_RS01395 and HL41_RS04975 and HL41_RS01530.
- H2O + Dianteisoheptadecanoylphosphatidylglycerophosphate → Phosphate + H+ + Dianteisoheptadecanoylphosphatidylglycerol in the cytosol. anteisoheptadecanoyl-Phosphatidylglycerophosphate phosphohydrolase (EC 3.1.3.27), encoded by HL41_RS03995.
- 2 Dianteisoheptadecanoylphosphatidylglycerol → Glycerol + Anteisoheptadecanoylcardiolipin (B. subtilis) in the cytosol. anteisoheptadecanoyl-cardiolipin synthase, no gene assigned.
- 35.5403 H2O + 40.1102 ATP + 0.00309647 NAD + 0.00309647 NADP + 0.00309647 CoA + 0.00309647 FAD + 0.00309647 Pyridoxal phosphate + 0.00309647 S-Adenosyl-L-methionine + 0.219088 L-Glutamate + 0.00309647 Heme + 0.00309647 Mn2+ + 0.50987 Glycine + 0.00309647 Zn2+ + 0.427934 L-Alanine + 0.135407 GTP + 0.285438 L-Lysine + 0.200831 L-Aspartate + 0.00309647 GSH + 0.00309647 Sulfate + 0.246697 L-Arginine + 0.0841036 CTP + 0.219088 L-Glutamine + 0.179456 L-Serine + 0.00309647 TPP + 0.00309647 Cu2+ + 0.127801 L-Methionine + 0.0908319 UTP + 0.00309647 Ca2+ + 0.0472019 L-Tryptophan + 0.154519 L-Phenylalanine + 0.120677 L-Tyrosine + 0.0761465 L-Cysteine + 0.00309647 Tetrahydrofolate + 0.00309647 Cl- + 0.375389 L-Leucine + 0.0201888 dATP + 0.00309647 Putrescine + 0.0792636 L-Histidine + 0.184355 L-Proline + 0.200831 L-Asparagine + 0.00309647 Co2+ + 0.352233 L-Valine + 0.211073 L-Threonine + 0.00309647 Calomide + 0.00309647 10-Formyltetrahydrofolate + 0.00309647 K+ + 0.00309647 Riboflavin + 0.0118569 dGTP + 0.00309647 Mg + 0.00309647 Spermidine + 0.241799 L-Isoleucine + 0.00309647 5-Methyltetrahydrofolate + 0.0118569 dCTP + 0.0201888 TTP + 0.00309647 Siroheme + 0.0250106 Bactoprenyl diphosphate + 0.00309647 Fe2+ + 0.00309647 fe3 + 0.00309647 ACP + 0.00309647 2-Demethylmenaquinone 8 + 0.0250106 core oligosaccharide lipid A + 0.00309647 Menaquinone 8 + 0.010648 phosphatidylethanolamine dioctadecanoyl + 0.010648 Phosphatidylglycerol dioctadecanoyl + 0.00309647 Ubiquinone-8 + 0.0250106 Peptidoglycan polymer (n subunits) + 0.010648 Diisoheptadecanoylphosphatidylethanolamine + 0.010648 Dianteisoheptadecanoylphosphatidylethanolamine + 0.010648 Diisoheptadecanoylphosphatidylglycerol + 0.010648 Dianteisoheptadecanoylphosphatidylglycerol + 0.010648 Stearoylcardiolipin (B. subtilis) + 0.010648 Isoheptadecanoylcardiolipin (B. subtilis) + 0.010648 Anteisoheptadecanoylcardiolipin (B. subtilis) + Protein biosynthesis + DNA replication + RNA transcription → 40 ADP + 39.9969 Phosphate + 0.484609 PPi + 40 H+ + 0.00309647 Dimethylbenzimidazole + 0.00309647 Cobinamide + Biomass + 0.00309647 apo-ACP + 0.0250106 Peptidoglycan polymer (n-1 subunits) in the cytosol. GramNegativeBiomass auto biomass, no gene assigned.
- Undecaprenyl-diphospho-N-acetylmuramoyl--N-acetylglucosamine-L-ala-D-glu-meso-2-6-diaminopimeloyl-D-ala-D-ala + Peptidoglycan polymer (n-1 subunits) ⇌ Bactoprenyl diphosphate + Peptidoglycan polymer (n subunits) in the cytosol. Peptidoglycan subunit synthesis, encoded by HL41_RS06565.
- L-Serine + CDP-1,2-dianteisoheptadecanoylglycerol → CMP + 2 H+ + Dianteisoheptadecanoylphosphatidylserine in the cytosol. anteisoheptadecanoyl-CDPdiacylglycerol-serine O-phosphatidyltransferase (EC 2.7.8.8), no gene assigned.
- 2 H+ + Dianteisoheptadecanoylphosphatidylserine ⇌ CO2 + Dianteisoheptadecanoylphosphatidylethanolamine in the cytosol. anteisoheptadecanoyl-phosphatidylserine decarboxylase (EC 4.1.1.65), encoded by HL41_RS00865.
- Glycerol-3-phosphate + fa12coa → CoA + 1-anteisoheptadecanoyl-sn-glycerol 3-phosphate in the cytosol. anteisoheptadecanoyl-glycerol-3-phosphate O-acyltransferase (EC 2.3.1.15), encoded by HL41_RS00745 and HL41_RS01545.
- CoA + 2 H+ + 12-methyl-tetra-decanoyl-ACP ⇌ fa4coa + ACP in the cytosol. 12-methyl-tetra-decanoyl-ACP:[acyl-carrier-protein] transferase (EC 2.3.1.0), encoded by HL41_RS04180.
- Glycerol-3-phosphate + fa4coa → CoA + 1-anteisopentadecanoyl-sn-glycerol 3-phosphate in the cytosol. anteisopentadecanoyl-glycerol-3-phosphate O-acyltransferase (EC 2.3.1.15), encoded by HL41_RS00745 and HL41_RS01545.
- fa4coa + 1-anteisopentadecanoyl-sn-glycerol 3-phosphate → CoA + H+ + 1,2-dianteisopentadecanoyl-sn-glycerol 3-phosphate in the cytosol. anteisopentadecanoyl-1-acylglycerol-3-phosphate O-acyltransferase (EC 2.3.1.51), encoded by HL41_RS06900.
- CTP + 1,2-dianteisopentadecanoyl-sn-glycerol 3-phosphate ⇌ PPi + H+ + CDP-1,2-dianteisopentadecanoylglycerol in the cytosol. anteisopentadecanoyl-phosphatidate cytidylyltransferase (EC 2.7.7.41), encoded by HL41_RS00730 and HL41_RS08905.
- Glycerol-3-phosphate + CDP-1,2-dianteisopentadecanoylglycerol ⇌ CMP + Dianteisopentadecanoylphosphatidylglycerophosphate in the cytosol. anteisopentadecanoyl-CDPdiacylglycerol:sn-glycerol-3-phosphate 3-phosphatidyltransferase (EC 2.7.8.5), encoded by HL41_RS07585 and HL41_RS01395 and HL41_RS04975 and HL41_RS01530.
- H2O + Dianteisopentadecanoylphosphatidylglycerophosphate → Phosphate + H+ + Dianteisopentadecanoylphosphatidylglycerol in the cytosol. anteisopentadecanoyl-Phosphatidylglycerophosphate phosphohydrolase (EC 3.1.3.27), encoded by HL41_RS03995.
- CoA + 2 H+ + 12-methyl-tridecanoyl-ACP ⇌ fa1coa + ACP in the cytosol. 12-methyl-tridecanoyl-ACP:[acyl-carrier-protein] transferase (EC 2.3.1.0), encoded by HL41_RS04180.
- fa1coa + 1-isotetradecanoyl-sn-glycerol 3-phosphate → CoA + H+ + 1,2-diisotetradecanoyl-sn-glycerol 3-phosphate in the cytosol. isotetradecanoyl-1-acylglycerol-3-phosphate O-acyltransferase (EC 2.3.1.51), encoded by HL41_RS06900.
- CTP + 1,2-diisotetradecanoyl-sn-glycerol 3-phosphate ⇌ PPi + H+ + CDP-1,2-diisotetradecanoylglycerol in the cytosol. isotetradecanoyl-phosphatidate cytidylyltransferase (EC 2.7.7.41), encoded by HL41_RS00730 and HL41_RS08905.
- Glycerol-3-phosphate + CDP-1,2-diisotetradecanoylglycerol ⇌ CMP + Diisotetradecanoylphosphatidylglycerophosphate in the cytosol. isotetradecanoyl-CDPdiacylglycerol:sn-glycerol-3-phosphate 3-phosphatidyltransferase (EC 2.7.8.5), encoded by HL41_RS07585 and HL41_RS01395 and HL41_RS04975 and HL41_RS01530.
- H2O + Diisotetradecanoylphosphatidylglycerophosphate → Phosphate + H+ + Diisotetradecanoylphosphatidylglycerol in the cytosol. isotetradecanoyl-Phosphatidylglycerophosphate phosphohydrolase (EC 3.1.3.27), encoded by HL41_RS03995.
- Glycerol-3-phosphate + fa1coa → CoA + 1-isotetradecanoyl-sn-glycerol 3-phosphate in the cytosol. isotetradecanoyl-glycerol-3-phosphate O-acyltransferase (EC 2.3.1.15), encoded by HL41_RS00745 and HL41_RS01545.
- CoA + 2 H+ + 15-methyl-hexa-decanoyl-ACP ⇌ fa11coa + ACP in the cytosol. 15-methyl-hexa-decanoyl-ACP:[acyl-carrier-protein] transferase (EC 2.3.1.0), encoded by HL41_RS04180.
- Glycerol-3-phosphate + fa11coa → CoA + 1-isoheptadecanoyl-sn-glycerol 3-phosphate in the cytosol. isoheptadecanoyl-glycerol-3-phosphate O-acyltransferase (EC 2.3.1.15), encoded by HL41_RS00745 and HL41_RS01545.
- fa11coa + 1-isoheptadecanoyl-sn-glycerol 3-phosphate → CoA + H+ + 1,2-diisoheptadecanoyl-sn-glycerol 3-phosphate in the cytosol. isoheptadecanoyl-1-acylglycerol-3-phosphate O-acyltransferase (EC 2.3.1.51), encoded by HL41_RS06900.
- CTP + 1,2-diisoheptadecanoyl-sn-glycerol 3-phosphate ⇌ PPi + H+ + CDP-1,2-diisoheptadecanoylglycerol in the cytosol. isoheptadecanoyl-phosphatidate cytidylyltransferase (EC 2.7.7.41), encoded by HL41_RS00730 and HL41_RS08905.
- Glycerol-3-phosphate + CDP-1,2-diisoheptadecanoylglycerol ⇌ CMP + Diisoheptadecanoylphosphatidylglycerophosphate in the cytosol. isoheptadecanoyl-CDPdiacylglycerol:sn-glycerol-3-phosphate 3-phosphatidyltransferase (EC 2.7.8.5), encoded by HL41_RS07585 and HL41_RS01395 and HL41_RS04975 and HL41_RS01530.
- H2O + Diisoheptadecanoylphosphatidylglycerophosphate → Phosphate + H+ + Diisoheptadecanoylphosphatidylglycerol in the cytosol. isoheptadecanoyl-Phosphatidylglycerophosphate phosphohydrolase (EC 3.1.3.27), encoded by HL41_RS03995.
- 2 Diisoheptadecanoylphosphatidylglycerol → Glycerol + Isoheptadecanoylcardiolipin (B. subtilis) in the cytosol. isoheptadecanoyl-cardiolipin synthase, no gene assigned.
- L-Serine + CDP-1,2-diisoheptadecanoylglycerol → CMP + 2 H+ + Diisoheptadecanoylphosphatidylserine in the cytosol. isoheptadecanoyl-CDPdiacylglycerol-serine O-phosphatidyltransferase (EC 2.7.8.8), no gene assigned.
- 2 H+ + Diisoheptadecanoylphosphatidylserine ⇌ CO2 + Diisoheptadecanoylphosphatidylethanolamine in the cytosol. isoheptadecanoyl-phosphatidylserine decarboxylase (EC 4.1.1.65), encoded by HL41_RS00865.
- Isovaleryl-CoA + ACP ⇌ CoA + H+ + isovaleryl-ACP in the cytosol. 3-methylbutanoyl-CoA:[acyl-carrier-protein] transferase (EC 2.3.1.0), encoded by HL41_RS04180.
- Malonyl-acyl-carrierprotein- + isovaleryl-ACP → CO2 + ACP + 5-methyl-3-oxo-hexanoyl-ACP in the cytosol. 3-methylbutanoyl-ACP:malonyl-[acyl-carrier-protein] C-acyltransferase (decarboxylating) (EC 2.3.1.0), encoded by HL41_RS00165 and HL41_RS00750.
- NADPH + H+ + 5-methyl-3-oxo-hexanoyl-ACP ⇌ NADP + 5-methyl-3-hydroxy-hexanoyl-ACP in the cytosol. 5-methyl-3-oxo-hexanoyl-ACP:NADP+ oxidoreductase (EC 1.1.1.0), encoded by HL41_RS05560.
- 5-methyl-3-hydroxy-hexanoyl-ACP → H2O + 5-methyl-trans-hex-2-enoyl-ACP in the cytosol. 5-methyl-3-hydroxy-hexanoyl-ACP hydro-lyase (EC 4.2.1.0), no gene assigned.
- NADH + H+ + 5-methyl-trans-hex-2-enoyl-ACP → NAD + 5-methyl-hexanoyl-ACP in the cytosol. 5-methyl-trans-hex-2-enoyl-ACP:NAD+ oxidoreductase (A-specific) (EC 1.3.1.0), no gene assigned.
- Malonyl-acyl-carrierprotein- + 5-methyl-hexanoyl-ACP → CO2 + ACP + 7-methyl-3-oxo-octanoyl-ACP in the cytosol. 5-methyl-hexanoyl-ACP:malonyl-[acyl-carrier-protein] C-acyltransferase (decarboxylating) (EC 2.3.1.0), encoded by HL41_RS00165 and HL41_RS00750.
- NADPH + H+ + 7-methyl-3-oxo-octanoyl-ACP ⇌ NADP + 7-methyl-3-hydroxy-octanoyl-ACP in the cytosol. 7-methyl-3-oxo-octanoyl-ACP:NADP+ oxidoreductase (EC 1.1.1.0), encoded by HL41_RS05560.
- 7-methyl-3-hydroxy-octanoyl-ACP → H2O + 7-methyl-trans-oct-2-enoyl-ACP in the cytosol. 7-methyl-3-hydroxy-octanoyl-ACP hydro-lyase (EC 4.2.1.0), no gene assigned.
- NADH + H+ + 7-methyl-trans-oct-2-enoyl-ACP → NAD + 7-methyl-octanoyl-ACP in the cytosol. 7-methyl-trans-oct-2-enoyl-ACP:NAD+ oxidoreductase (A-specific) (EC 1.3.1.0), no gene assigned.
- Malonyl-acyl-carrierprotein- + 7-methyl-octanoyl-ACP → CO2 + ACP + 9-methyl-3-oxo-decanoyl-ACP in the cytosol. 7-methyl-octanoyl-ACP:malonyl-[acyl-carrier-protein] C-acyltransferase (decarboxylating) (EC 2.3.1.0), encoded by HL41_RS00165 and HL41_RS00750.
- NADPH + H+ + 9-methyl-3-oxo-decanoyl-ACP ⇌ NADP + 9-methyl-3-hydroxy-decanoyl-ACP in the cytosol. 9-methyl-3-oxo-decanoyl-ACP:NADP+ oxidoreductase (EC 1.1.1.0), encoded by HL41_RS05560.
- 9-methyl-3-hydroxy-decanoyl-ACP → H2O + 9-methyl-trans-dec-2-enoyl-ACP in the cytosol. 9-methyl-3-hydroxy-decanoyl-ACP hydro-lyase (EC 4.2.1.0), no gene assigned.
- NADH + H+ + 9-methyl-trans-dec-2-enoyl-ACP → NAD + 9-methyl-decanoyl-ACP in the cytosol. 9-methyl-trans-dec-2-enoyl-ACP:NAD+ oxidoreductase (A-specific) (EC 1.3.1.0), no gene assigned.
- Malonyl-acyl-carrierprotein- + 9-methyl-decanoyl-ACP → CO2 + ACP + 11-methyl-3-oxo-dodecanoyl-ACP in the cytosol. 9-methyl-decanoyl-ACP:malonyl-[acyl-carrier-protein] C-acyltransferase (decarboxylating) (EC 2.3.1.0), encoded by HL41_RS00165 and HL41_RS00750.
- NADPH + H+ + 11-methyl-3-oxo-dodecanoyl-ACP ⇌ NADP + 11-methyl-3-hydroxy-dodecanoyl-ACP in the cytosol. 11-methyl-3-oxo-dodecanoyl-ACP:NADP+ oxidoreductase (EC 1.1.1.0), encoded by HL41_RS05560.
- 11-methyl-3-hydroxy-dodecanoyl-ACP → H2O + 11-methyl-trans-dodec-2-enoyl-ACP in the cytosol. 11-methyl-3-hydroxy-dodecanoyl-ACP hydro-lyase (EC 4.2.1.0), no gene assigned.
- NADH + H+ + 11-methyl-trans-dodec-2-enoyl-ACP → NAD + 11-methyl-dodecanoyl-ACP in the cytosol. 11-methyl-trans-dodec-2-enoyl-ACP:NAD+ oxidoreductase (A-specific) (EC 1.3.1.0), no gene assigned.
- Malonyl-acyl-carrierprotein- + 11-methyl-dodecanoyl-ACP → CO2 + ACP + 13-methyl-3-oxo-tetra-decanoyl-ACP in the cytosol. 11-methyl-dodecanoyl-ACP:malonyl-[acyl-carrier-protein] C-acyltransferase (decarboxylating) (EC 2.3.1.0), encoded by HL41_RS00165 and HL41_RS00750.
- NADPH + H+ + 13-methyl-3-oxo-tetra-decanoyl-ACP ⇌ NADP + 13-methyl-3-hydroxy-tetra-decanoyl-ACP in the cytosol. 13-methyl-3-oxo-tetra-decanoyl-ACP:NADP+ oxidoreductase (EC 1.1.1.0), encoded by HL41_RS05560.
- 13-methyl-3-hydroxy-tetra-decanoyl-ACP → H2O + 13-methyl-trans-tetra-dec-2-enoyl-ACP in the cytosol. 13-methyl-3-hydroxy-tetra-decanoyl-ACP hydro-lyase (EC 4.2.1.0), no gene assigned.
- NADH + H+ + 13-methyl-trans-tetra-dec-2-enoyl-ACP → NAD + 13-methyl-tetra-decanoyl-ACP in the cytosol. 13-methyl-trans-tetra-dec-2-enoyl-ACP:NAD+ oxidoreductase (A-specific) (EC 1.3.1.0), no gene assigned.
- Malonyl-acyl-carrierprotein- + 13-methyl-tetra-decanoyl-ACP → CO2 + ACP + 15-methyl-3-oxo-hexa-decanoyl-ACP in the cytosol. 13-methyl-tetra-decanoyl-ACP:malonyl-[acyl-carrier-protein] C-acyltransferase (decarboxylating) (EC 2.3.1.0), encoded by HL41_RS00165 and HL41_RS00750.
- NADPH + H+ + 15-methyl-3-oxo-hexa-decanoyl-ACP ⇌ NADP + 15-methyl-3-hydroxy-hexa-decanoyl-ACP in the cytosol. 15-methyl-3-oxo-hexa-decanoyl-ACP:NADP+ oxidoreductase (EC 1.1.1.0), encoded by HL41_RS05560.
- 15-methyl-3-hydroxy-hexa-decanoyl-ACP → H2O + 15-methyl-trans-hexa-dec-2-enoyl-ACP in the cytosol. 15-methyl-3-hydroxy-hexa-decanoyl-ACP hydro-lyase (EC 4.2.1.0), no gene assigned.
- NADH + H+ + 15-methyl-trans-hexa-dec-2-enoyl-ACP → NAD + 15-methyl-hexa-decanoyl-ACP in the cytosol. 15-methyl-trans-hexa-dec-2-enoyl-ACP:NAD+ oxidoreductase (A-specific) (EC 1.3.1.0), no gene assigned.
- NADPH + H+ + 4-methyl-3-oxo-pentanoyl-ACP ⇌ NADP + 4-methyl-3-hydroxy-pentanoyl-ACP in the cytosol. 4-methyl-3-oxo-pentanoyl-ACP:NADP+ oxidoreductase (EC 1.1.1.0), encoded by HL41_RS05560.
- NADPH + H+ + 4-methyl-3-oxo-hexanoyl-ACP ⇌ NADP + 4-methyl-3-hydroxy-hexanoyl-ACP in the cytosol. 4-methyl-3-oxo-hexanoyl-ACP:NADP+ oxidoreductase (EC 1.1.1.0), encoded by HL41_RS05560.
- 4-methyl-3-hydroxy-hexanoyl-ACP → H2O + 4-methyl-trans-hex-2-enoyl-ACP in the cytosol. 4-methyl-3-hydroxy-hexanoyl-ACP hydro-lyase (EC 4.2.1.0), no gene assigned.
- NADH + H+ + 4-methyl-trans-hex-2-enoyl-ACP → NAD + 4-methyl-hexanoyl-ACP in the cytosol. 4-methyl-trans-hex-2-enoyl-ACP:NAD+ oxidoreductase (A-specific) (EC 1.3.1.0), no gene assigned.
- Malonyl-acyl-carrierprotein- + 4-methyl-hexanoyl-ACP → CO2 + ACP + 6-methyl-3-oxo-octanoyl-ACP in the cytosol. 4-methyl-hexanoyl-ACP:malonyl-[acyl-carrier-protein] C-acyltransferase (decarboxylating) (EC 2.3.1.0), encoded by HL41_RS00165 and HL41_RS00750.
- NADPH + H+ + 6-methyl-3-oxo-octanoyl-ACP ⇌ NADP + 6-methyl-3-hydroxy-octanoyl-ACP in the cytosol. 6-methyl-3-oxo-octanoyl-ACP:NADP+ oxidoreductase (EC 1.1.1.0), encoded by HL41_RS05560.
- 6-methyl-3-hydroxy-octanoyl-ACP → H2O + 6-methyl-trans-oct-2-enoyl-ACP in the cytosol. 6-methyl-3-hydroxy-octanoyl-ACP hydro-lyase (EC 4.2.1.0), no gene assigned.